# Cardiolipin Biosynthesis CL(i-14:0/20:0/a-21:0/a-25:0) (SMP0329242)

Organism: Mus musculus
Category: Metabolite Pathway / Metabolic

## Description
Cardiolipin (CL) is an important component of the inner mitochondrial membrane where it constitutes about 20% of the total lipid composition. It is essential for the optimal function of numerous enzymes that are involved in mitochondrial energy metabolism (Wikipedia). Cardiolipin biosynthesis occurs mainly in the mitochondria, but there also exists an alternative synthesis route for CDP-diacylglycerol that takes place in the endoplasmic reticulum. This second route may supplement this pathway. All membrane-localized enzymes are coloured dark green in the image. First, dihydroxyacetone phosphate (or glycerone phosphate) from glycolysis is used by the cytosolic enzyme glycerol-3-phosphate dehydrogenase [NAD(+)] to synthesize sn-glycerol 3-phosphate. Second, the mitochondrial outer membrane enzyme glycerol-3-phosphate acyltransferase esterifies an acyl-group to the sn-1 position of sn-glycerol 3-phosphate to form 1-acyl-sn-glycerol 3-phosphate (lysophosphatidic acid or LPA). Third, the enzyme 1-acyl-sn-glycerol-3-phosphate acyltransferase converts LPA into phosphatidic acid (PA or 1,2-diacyl-sn-glycerol 3-phosphate) by esterifying an acyl-group to the sn-2 position of the glycerol backbone. PA is then transferred to the inner mitochondrial membrane to continue cardiolipin synthesis. Fourth, magnesium-dependent phosphatidate cytidylyltransferase catalyzes the conversion of PA into CDP-diacylglycerol. Fifth, CDP-diacylglycerol--glycerol-3-phosphate 3-phosphatidyltransferase synthesizes phosphatidylglycerophosphate (PGP). Sixth, phosphatidylglycerophosphatase and protein-tyrosine phosphatase dephosphorylates PGP to form phosphatidylglycerol (PG). Last, cardiolipin synthase catalyzes the synthesis of cardiolipin by transferring a phosphatidyl group from a second CDP-diacylglycerol to PG. It requires a divalent metal cation cofactor.

## References
PMID 3027100, PMID 3755721, PMID 3015943, PMID 1721057, PMID 16682971, PMID 16141072